Murein Recycling in an organism or community that the file does not name
Subsystem of SRR9275141.asm1 (Gibbons-Lab/2021_microbiome_course_data), a genome-scale metabolic model of an organism or community that the file does not name. It holds 22 reactions and 9 genes.
The model file names no subsystems; reactions are grouped by the subsystem or pathway that their identifiers have in BiGG, VMH, KEGG or MetaCyc, so a group may be only a fragment of its pathway.

- D-Alanyl-D-alanine + H2O => 2 D-Alanine in the cytosol. D-alanine-D-alanine dipeptidase (EC 3.4.13.22), encoded by k141_45_96.
- L-alanine-L-glutamate + H2O => L-Alanine + L-Glutamate in the cytosol. L-alanyl-gamma-L-glutamate peptidase (EC 3.4.13.18), no gene assigned.
- H2O + Two disacharide linked murein units, tripeptide crosslinked tetrapeptide (A2pm->D-ala) (middle of chain) => Two linked disacharide tetrapeptide and tripeptide murein units (uncrosslinked, middle of chain) in the periplasm. Murein D,D-endopeptidase (murein3px4p) (periplasm), no gene assigned.
- Two linked disacharide tetrapeptide and tripeptide murein units (uncrosslinked, middle of chain) => N-Acetyl-D-glucosamine(anhydrous)N-Acetylmuramyl-tripeptide + N-Acetyl-D-glucosamine(anhydrous)N-Acetylmuramyl-tetrapeptide in the periplasm. Murein lytic transglycosylase (murein4p3p) (periplasm), no gene assigned.
- N-Acetyl-D-glucosamine(anhydrous)N-Acetylmuramyl-tripeptide + H2O => L-alanine-D-glutamate-meso-2,6-diaminoheptanedioate + N-Acetyl-D-glucosamine(anhydrous)N-Acetylmuramic acid in the periplasm. N-Acetyl-D-glucosamine(anhydrous)N-Acetylmuramyl-tripeptide amidase (periplasm), no gene assigned.
- L-alanine-D-glutamate-meso-2,6-diaminoheptanedioate [periplasm] + ATP [cytosol] + H2O [cytosol] => L-alanine-D-glutamate-meso-2,6-diaminoheptanedioate [cytosol] + ADP [cytosol] + H+ [cytosol] + Phosphate [cytosol]. Tripeptide (LalaDgluMdap) transport via ABC system (periplasm), encoded by k141_26_100 or (k141_26_100 and k141_42_182) or (k141_26_100 and k141_26_62 and k141_27_34) or (k141_26_100 and k141_27_34 and k141_42_182) or (k141_26_100 and k141_42_182 and k141_42_183) or (k141_27_34 and k141_42_179 and k141_42_182).
- L-alanine-D-glutamate-meso-2,6-diaminoheptanedioate + ATP + UDP-N-acetylmuramate => ADP + H+ + Phosphate + UDP-N-acetylmuramoyl-L-alanyl-D-gamma-glutamyl-meso-2,6-diaminopimelate in the cytosol. UDP-N-acetylmuramate:L-alanyl-gamma-D-glutamyl-meso-diaminopimelate ligase, encoded by k141_7_34.
- N-Acetyl-D-glucosamine(anhydrous)N-Acetylmuramic acid [periplasm] + H+ [periplasm] => N-Acetyl-D-glucosamine(anhydrous)N-Acetylmuramic acid [cytosol] + H+ [cytosol]. GlcNAc-anhMurNAc transport in via proton symport (periplasm), no gene assigned.
- N-Acetyl-D-glucosamine(anhydrous)N-Acetylmuramic acid + H2O => N-Acetyl-D-glucosamine + 1,6-anhydrous-N-Acetylmuramate in the cytosol. N-Acetyl-D-glucosamine(anhydrous)N-Acetylmuramyl beta -1,4-N-acetylglucosaminidase, encoded by k141_26_117.
- N-Acetyl-D-glucosamine + ATP => N-Acetyl-D-glucosamine 6-phosphate + ADP + H+ in the cytosol. N-acetylglucosamine kinase (EC 2.7.1.59), no gene assigned.
- 1,6-anhydrous-N-Acetylmuramate + ATP + H2O => N-acetylmuramate 6-phosphate + ADP + H+ in the cytosol. 1,6-anhydrous-N-Acetylmuramate kinase, no gene assigned.
- N-Acetyl-D-glucosamine(anhydrous)N-Acetylmuramyl-tripeptide [periplasm] + H+ [periplasm] => N-Acetyl-D-glucosamine(anhydrous)N-Acetylmuramyl-tripeptide [cytosol] + H+ [cytosol]. GlcNAc-anhMurNAc tripeptide transport in via proton symport (periplasm), no gene assigned.
- N-Acetyl-D-glucosamine(anhydrous)N-Acetylmuramyl-tripeptide + H2O => N-Acetyl-D-glucosamine + 1,6-anhydrous-N-Acetylmuramyl-tripeptide in the cytosol. N-Acetyl-D-glucosamine(anhydrous)N-Acetylmuramyl-tripeptide beta -1,4-N-acetylglucosaminidase, encoded by k141_26_117.
- 1,6-anhydrous-N-Acetylmuramyl-tripeptide + H2O => L-alanine-D-glutamate-meso-2,6-diaminoheptanedioate + 1,6-anhydrous-N-Acetylmuramate in the cytosol. Anhydrous-N-Acetylmuramyl-tripeptide amidase, no gene assigned.
- N-Acetyl-D-glucosamine(anhydrous)N-Acetylmuramyl-tetrapeptide + H2O => L-alanine-D-glutamate-meso-2,6-diaminoheptanedioate-D-alanine + N-Acetyl-D-glucosamine(anhydrous)N-Acetylmuramic acid in the periplasm. N-Acetyl-D-glucosamine(anhydrous)N-Acetylmuramyl-tetrapeptide amidase (periplasm), no gene assigned.
- L-alanine-D-glutamate-meso-2,6-diaminoheptanedioate-D-alanine [periplasm] + ATP [cytosol] + H2O [cytosol] => L-alanine-D-glutamate-meso-2,6-diaminoheptanedioate-D-alanine [cytosol] + ADP [cytosol] + H+ [cytosol] + Phosphate [cytosol]. Tetrapeptide (LalaDgluMdapDala) transport via ABC system (periplasm), encoded by k141_26_100 or (k141_26_100 and k141_42_182) or (k141_26_100 and k141_26_62 and k141_42_183) or (k141_26_100 and k141_42_182 and k141_42_183) or (k141_42_179 and k141_42_182 and k141_42_183).
- L-alanine-D-glutamate-meso-2,6-diaminoheptanedioate-D-alanine + ATP + UDP-N-acetylmuramate => ADP + H+ + Phosphate + UDP-N-acetylmuramoyl-L-alanyl-D-gamma-glutamyl-meso-2,6-diaminopimelate-D-alanine in the cytosol. UDP-N-acetylmuramate:L-alanyl-gamma-D-glutamyl-meso-diaminopimelate-D-alanine ligase, encoded by k141_7_34.
- H2O + UDP-N-acetylmuramoyl-L-alanyl-D-gamma-glutamyl-meso-2,6-diaminopimelate-D-alanine => D-Alanine + UDP-N-acetylmuramoyl-L-alanyl-D-gamma-glutamyl-meso-2,6-diaminopimelate in the cytosol. UDP-N-acetylmuramoyl-L-alanyl-D-gamma-glutamyl-meso-2,6-diaminopimelate-D-alanine L,D-carboxypeptidase, no gene assigned.
- N-Acetyl-D-glucosamine(anhydrous)N-Acetylmuramyl-tetrapeptide [periplasm] + H+ [periplasm] => N-Acetyl-D-glucosamine(anhydrous)N-Acetylmuramyl-tetrapeptide [cytosol] + H+ [cytosol]. GlcNAc-anhMurNAc tetrapeptide transport in via proton symport (periplasm), no gene assigned.
- N-Acetyl-D-glucosamine(anhydrous)N-Acetylmuramyl-tetrapeptide + H2O => N-Acetyl-D-glucosamine + 1,6-anhydrous-N-Acetylmuramyl-tetrapeptide in the cytosol. N-Acetyl-D-glucosamine(anhydrous)N-Acetylmuramyl-tetrapeptide beta -1,4-N-acetylglucosaminidase, encoded by k141_26_117.
- 1,6-anhydrous-N-Acetylmuramyl-tetrapeptide + H2O => L-alanine-D-glutamate-meso-2,6-diaminoheptanedioate-D-alanine + 1,6-anhydrous-N-Acetylmuramate in the cytosol. Anhydrous-N-Acetylmuramyl-tetrapeptide amidase, no gene assigned.
- H2O + Two disacharide linked murein units, pentapeptide corsslinked tripeptide (A2pm->A2pm) (middle of chain) => Two linked disacharide pentapeptide and tripeptide murein units (uncrosslinked, middle of chain) in the periplasm. Murein L,D-endopeptidase (murein5px3p) (periplasm), no gene assigned.

Genes: k141_26_100, k141_42_182, k141_26_62, k141_27_34, k141_42_183, k141_42_179, k141_26_117, k141_45_96, k141_7_34